AGORA2 Escherichia coli DEC13D: Fatty acid synthesis
Organism: Escherichia coli DEC13D
132 reactions and 11 genes.

- 10-methyl-trans-undec-2-enoyl-ACP + H+ + NADH -> 10-methyl-undecanoyl-ACP + NAD+ in the cytosol. 10-methyl-trans-undec-2-enoyl-ACPNAD+ oxidoreductase (A-specific) (EC 1.3.1.9), encoded by BE23_RS16080. MetaNetX MNXR27722.
- 10-methyl-undecanoyl-ACP + H+ + Malonyl-[acyl-carrier protein] -> 12-methyl-3-oxo-tridecanoyl-ACP + acyl carrier protein + CO2 in the cytosol. 10-methyl-undecanoyl-ACPmalonyl-[acyl-carrier-protein] C-acyltransferase (decarboxylating) (EC 2.3.1.41), encoded by BE23_RS17245 and BE23_RS17265. MetaNetX MNXR47572.
- 12-methyl-3-oxo-tridecanoyl-ACP + H+ + NADPH <-> 12-methyl-3-hydroxy-tridecanoyl-ACP + NADP+ in the cytosol. 12-methyl-3-oxo-tridecanoyl-ACPNADP+ oxidoreductase (EC 1.1.1.100), encoded by BE23_RS17255. MetaNetX MNXR27700.
- acyl carrier protein + CO2 + H2O + Myristoyl-ACP (n-C14:0ACP) + 2 NADP+ -> Dodecanoyl-ACP (n-C12:0ACP) + 3 H+ + Malonyl-[acyl-carrier protein] + 2 NADPH in the cytosol. Fatty-acyl-ACP synthase (n-C14:0ACP), reversed, no gene assigned. MetaNetX MNXR55397.
- Dodecanoyl-ACP (n-C12:0ACP) + H+ + Malonyl-[acyl-carrier protein] -> 3-Oxotetradecanoyl-[acyl-carrier protein] + acyl carrier protein + CO2 in the cytosol. 3-oxoacyl-[acyl-carrier-protein] synthase (n-C14:0) (EC 2.3.1.41), encoded by (BE23_RS17265 and BE23_RS17245) or BE23_RS10755. MetaNetX MNXR81382.
- 3-Oxotetradecanoyl-[acyl-carrier protein] + H+ + NADPH <-> (R)-3-Hydroxytetradecanoyl-[acyl-carrier protein] + NADP+ in the cytosol. 3-oxoacyl-[acyl-carrier-protein] reductase (n-C14:0) (EC 1.1.1.100), encoded by BE23_RS17255. MetaNetX MNXR68185.
- (R)-3-Hydroxytetradecanoyl-[acyl-carrier protein] -> H2O + trans-Tetradec-2-enoyl-[acyl-carrier protein] in the cytosol. 3-hydroxyacyl-[acyl-carrier-protein] dehydratase (n-C14:0) (EC 4.2.1.59), no gene assigned. MetaNetX MNXR68170.
- H+ + NADH + trans-Tetradec-2-enoyl-[acyl-carrier protein] -> Myristoyl-ACP (n-C14:0ACP) + NAD+ in the cytosol. enoyl-[acyl-carrier-protein] reductase (NADH) (n-C14:0) (EC 1.3.1.9), encoded by BE23_RS16080. MetaNetX MNXR68773.
- H+ + Malonyl-[acyl-carrier protein] + Myristoyl-ACP (n-C14:0ACP) -> 3-Oxohexadecanoyl-[acyl-carrier protein] + acyl carrier protein + CO2 in the cytosol. 3-oxoacyl-[acyl-carrier-protein] synthase (n-C16:0) (EC 2.3.1.41), encoded by (BE23_RS17265 and BE23_RS17245) or BE23_RS10755. MetaNetX MNXR81383.
- 3-Oxohexadecanoyl-[acyl-carrier protein] + H+ + NADPH <-> R-3-hydroxypalmitoyl-[acyl-carrier protein] + NADP+ in the cytosol. 3-oxoacyl-[acyl-carrier-protein] reductase (n-C16:0) (EC 1.1.1.100), encoded by BE23_RS17255. MetaNetX MNXR68186.
- R-3-hydroxypalmitoyl-[acyl-carrier protein] -> H2O + trans-Hexadec-2-enoyl-[acyl-carrier protein] in the cytosol. 3-hydroxyacyl-[acyl-carrier-protein] dehydratase (n-C16:0) (EC 4.2.1.59), no gene assigned. MetaNetX MNXR68172.
- H+ + NADH + trans-Hexadec-2-enoyl-[acyl-carrier protein] -> NAD+ + Palmitoyl-ACP (n-C16:0ACP) in the cytosol. enoyl-[acyl-carrier-protein] reductase (NADH) (n-C16:0) (EC 1.3.1.9), encoded by BE23_RS16080. MetaNetX MNXR74372.
- H+ + Malonyl-[acyl-carrier protein] + Palmitoyl-ACP (n-C16:0ACP) -> 3-Oxooctadecanoyl-[acyl-carrier protein] + acyl carrier protein + CO2 in the cytosol. 3-oxoacyl-[acyl-carrier-protein] synthase (n-C18:0) (EC 2.3.1.41), encoded by BE23_RS17265 and BE23_RS17245. MetaNetX MNXR79893.
- 3-Oxooctadecanoyl-[acyl-carrier protein] + H+ + NADPH <-> (R)-3-Hydroxyoctadecanoyl-[acyl-carrier protein] + NADP+ in the cytosol. 3-oxoacyl-[acyl-carrier-protein] reductase (n-C18:0) (EC 1.1.1.100), encoded by BE23_RS17255. MetaNetX MNXR27735.
- (R)-3-Hydroxyoctadecanoyl-[acyl-carrier protein] -> H2O + trans-octadec-2-enoyl-[acyl-carrier protein] in the cytosol. 3-hydroxyacyl-[acyl-carrier-protein] dehydratase (n-C18:0) (EC 4.2.1.59), no gene assigned. MetaNetX MNXR27736.
- H+ + NADH + trans-octadec-2-enoyl-[acyl-carrier protein] -> NAD+ + Octadecanoyl-ACP (n-C18:0ACP) in the cytosol. enoyl-[acyl-carrier-protein] reductase (NADH) (n-C18:0) (EC 1.3.1.9), encoded by BE23_RS16080. MetaNetX MNXR27738.
- H+ + Malonyl-[acyl-carrier protein] + Octanoyl-ACP (n-C8:0ACP) -> 3-Oxodecanoyl-[acyl-carrier protein] + acyl carrier protein + CO2 in the cytosol. 3-oxoacyl-[acyl-carrier-protein] synthase (n-C10:0) (EC 2.3.1.41), encoded by (BE23_RS17265 and BE23_RS17245) or BE23_RS10755. MetaNetX MNXR81380.
- 3-Oxodecanoyl-[acyl-carrier protein] + H+ + NADPH <-> (R)-3-Hydroxydecanoyl-[acyl-carrier protein] + NADP+ in the cytosol. 3-oxoacyl-[acyl-carrier-protein] reductase (n-C10:0) (EC 1.1.1.100), encoded by BE23_RS17255. MetaNetX MNXR68183.
- (R)-3-Hydroxydecanoyl-[acyl-carrier protein] -> H2O + trans-Dec-2-enoyl-[acyl-carrier protein] in the cytosol. 3-hydroxyacyl-[acyl-carrier-protein] dehydratase (n-C10:0) (EC 4.2.1.59), no gene assigned. MetaNetX MNXR68167.
- H+ + NADH + trans-Dec-2-enoyl-[acyl-carrier protein] -> Decanoyl-ACP (n-C10:0ACP) + NAD+ in the cytosol. enoyl-[acyl-carrier-protein] reductase (NADH) (n-C10:0) (EC 1.3.1.9), encoded by BE23_RS16080. MetaNetX MNXR68768.
- Decanoyl-ACP (n-C10:0ACP) + H+ + Malonyl-[acyl-carrier protein] -> 3-Oxododecanoyl-[acyl-carrier protein] + acyl carrier protein + CO2 in the cytosol. 3-oxoacyl-[acyl-carrier-protein] synthase (n-C12:0) (EC 2.3.1.41), encoded by (BE23_RS17265 and BE23_RS17245) or BE23_RS10755. MetaNetX MNXR81381.
- 3-Oxododecanoyl-[acyl-carrier protein] + H+ + NADPH <-> (R)-3-Hydroxydodecanoyl-[acyl-carrier protein] + NADP+ in the cytosol. 3-oxoacyl-[acyl-carrier-protein] reductase (n-C12:0) (EC 1.1.1.100), encoded by BE23_RS17255. MetaNetX MNXR68184.
- (R)-3-Hydroxydodecanoyl-[acyl-carrier protein] -> H2O + trans-Dodec-2-enoyl-[acyl-carrier protein] in the cytosol. 3-hydroxyacyl-[acyl-carrier-protein] dehydratase (n-C12:0) (EC 4.2.1.59), no gene assigned. MetaNetX MNXR68168.
- H+ + NADH + trans-Dodec-2-enoyl-[acyl-carrier protein] -> Dodecanoyl-ACP (n-C12:0ACP) + NAD+ in the cytosol. enoyl-[acyl-carrier-protein] reductase (NADH) (n-C12:0) (EC 1.3.1.9), encoded by BE23_RS16080. MetaNetX MNXR68770.
- 10-methyl-dodecanoyl-ACP + H+ + Malonyl-[acyl-carrier protein] -> 12-methyl-3-oxo-tetra-decanoyl-ACP + acyl carrier protein + CO2 in the cytosol. 10-methyl-dodecanoyl-ACPmalonyl-[acyl-carrier-protein] C-acyltransferase (decarboxylating) (EC 2.3.1.41), encoded by BE23_RS17245 and BE23_RS17265. MetaNetX MNXR47558.
- 12-methyl-3-oxo-tetra-decanoyl-ACP + H+ + NADPH <-> 12-methyl-3-hydroxy-tetra-decanoyl-ACP + NADP+ in the cytosol. 12-methyl-3-oxo-tetra-decanoyl-ACPNADP+ oxidoreductase (EC 1.1.1.100), encoded by BE23_RS17255. MetaNetX MNXR27650.
- 12-methyl-3-hydroxy-tetra-decanoyl-ACP -> 12-methyl-trans-tetra-dec-2-enoyl-ACP + H2O in the cytosol. 12-methyl-3-hydroxy-tetra-decanoyl-ACP hydro-lyase (EC 4.2.1.59), no gene assigned. MetaNetX MNXR27651.
- 12-methyl-trans-tetra-dec-2-enoyl-ACP + H+ + NADH -> 12-methyl-tetra-decanoyl-ACP + NAD+ in the cytosol. 12-methyl-trans-tetra-dec-2-enoyl-ACPNAD+ oxidoreductase (A-specific) (EC 1.3.1.9), encoded by BE23_RS16080. MetaNetX MNXR27711.
- 12-methyl-tetra-decanoyl-ACP + H+ + Malonyl-[acyl-carrier protein] -> 14-methyl-3-oxo-hexa-decanoyl-ACP + acyl carrier protein + CO2 in the cytosol. 12-methyl-tetra-decanoyl-ACPmalonyl-[acyl-carrier-protein] C-acyltransferase (decarboxylating) (EC 2.3.1.41), encoded by BE23_RS17245 and BE23_RS17265. MetaNetX MNXR47559.
- 14-methyl-3-oxo-hexa-decanoyl-ACP + H+ + NADPH <-> 14-methyl-3-hydroxy-hexa-decanoyl-ACP + NADP+ in the cytosol. 14-methyl-3-oxo-hexa-decanoyl-ACPNADP+ oxidoreductase (EC 1.1.1.100), encoded by BE23_RS17255. MetaNetX MNXR27654.
- 14-methyl-3-hydroxy-hexa-decanoyl-ACP -> 14-methyl-trans-hexa-dec-2-enoyl-ACP + H2O in the cytosol. 14-methyl-3-hydroxy-hexa-decanoyl-ACP hydro-lyase (EC 4.2.1.59), no gene assigned. MetaNetX MNXR27655.
- 14-methyl-trans-hexa-dec-2-enoyl-ACP + H+ + NADH -> 14-methyl-hexa-decanoyl-ACP + NAD+ in the cytosol. 14-methyl-trans-hexa-dec-2-enoyl-ACPNAD+ oxidoreductase (A-specific) (EC 1.3.1.9), encoded by BE23_RS16080. MetaNetX MNXR27712.
- 11-methyl-dodecanoyl-ACP + H+ + Malonyl-[acyl-carrier protein] -> 13-methyl-3-oxo-tetra-decanoyl-ACP + acyl carrier protein + CO2 in the cytosol. 11-methyl-dodecanoyl-ACPmalonyl-[acyl-carrier-protein] C-acyltransferase (decarboxylating) (EC 2.3.1.41), encoded by BE23_RS17265 and BE23_RS17245. MetaNetX MNXR47565.
- 13-methyl-3-oxo-tetra-decanoyl-ACP + H+ + NADPH <-> 13-methyl-3-hydroxy-tetra-decanoyl-ACP + NADP+ in the cytosol. 13-methyl-3-oxo-tetra-decanoyl-ACPNADP+ oxidoreductase (EC 1.1.1.100), encoded by BE23_RS17255. MetaNetX MNXR27675.
- 13-methyl-3-hydroxy-tetra-decanoyl-ACP -> 13-methyl-trans-tetra-dec-2-enoyl-ACP + H2O in the cytosol. 13-methyl-3-hydroxy-tetra-decanoyl-ACP hydro-lyase (EC 4.2.1.59), no gene assigned. MetaNetX MNXR27676.
- 13-methyl-trans-tetra-dec-2-enoyl-ACP + H+ + NADH -> 13-methyl-tetra-decanoyl-ACP + NAD+ in the cytosol. 13-methyl-trans-tetra-dec-2-enoyl-ACPNAD+ oxidoreductase (A-specific) (EC 1.3.1.9), encoded by BE23_RS16080. MetaNetX MNXR27717.
- 13-methyl-tetra-decanoyl-ACP + H+ + Malonyl-[acyl-carrier protein] -> 15-methyl-3-oxo-hexa-decanoyl-ACP + acyl carrier protein + CO2 in the cytosol. 13-methyl-tetra-decanoyl-ACPmalonyl-[acyl-carrier-protein] C-acyltransferase (decarboxylating) (EC 2.3.1.41), encoded by BE23_RS17265 and BE23_RS17245. MetaNetX MNXR47566.
- 15-methyl-3-oxo-hexa-decanoyl-ACP + H+ + NADPH <-> 15-methyl-3-hydroxy-hexa-decanoyl-ACP + NADP+ in the cytosol. 15-methyl-3-oxo-hexa-decanoyl-ACPNADP+ oxidoreductase (EC 1.1.1.100), encoded by BE23_RS17255. MetaNetX MNXR27679.
- 15-methyl-3-hydroxy-hexa-decanoyl-ACP -> 15-methyl-trans-hexa-dec-2-enoyl-ACP + H2O in the cytosol. 15-methyl-3-hydroxy-hexa-decanoyl-ACP hydro-lyase (EC 4.2.1.59), no gene assigned. MetaNetX MNXR27680.
- 15-methyl-trans-hexa-dec-2-enoyl-ACP + H+ + NADH -> 15-methyl-hexa-decanoyl-ACP + NAD+ in the cytosol. 15-methyl-trans-hexa-dec-2-enoyl-ACPNAD+ oxidoreductase (A-specific) (EC 1.3.1.9), encoded by BE23_RS16080. MetaNetX MNXR27718.
- 12-methyl-tridecanoyl-ACP + H+ + Malonyl-[acyl-carrier protein] -> 14-methyl-3-oxo-pentadecanoyl-ACP + acyl carrier protein + CO2 in the cytosol. 12-methyl-tridecanoyl-ACPmalonyl-[acyl-carrier-protein] C-acyltransferase (decarboxylating) (EC 2.3.1.41), encoded by BE23_RS17245 and BE23_RS17265. MetaNetX MNXR47573.
- 14-methyl-3-oxo-pentadecanoyl-ACP + H+ + NADPH <-> 14-methyl-3-hydroxy-pentadecanoyl-ACP + NADP+ in the cytosol. 14-methyl-3-oxo-pentadecanoyl-ACPNADP+ oxidoreductase (EC 1.1.1.100), encoded by BE23_RS17255. MetaNetX MNXR27704.
- 2-methylpropionyl-ACP,isobutyryl-ACP + H+ + Malonyl-[acyl-carrier protein] -> 4-methyl-3-oxo-pentanoyl-ACP + acyl carrier protein + CO2 in the cytosol. 2-methylpropionyl-ACPmalonyl-[acyl-carrier-protein] C-acyltransferase (decarboxylating) (EC 2.3.1.41), encoded by BE23_RS17265 and BE23_RS17245. MetaNetX MNXR47568.
- 4-methyl-3-oxo-pentanoyl-ACP + H+ + NADPH <-> 4-methyl-3-hydroxy-pentanoyl-ACP + NADP+ in the cytosol. 4-methyl-3-oxo-pentanoyl-ACPNADP+ oxidoreductase (EC 1.1.1.100), encoded by BE23_RS17255. MetaNetX MNXR27684.
- 3-methylbutanoyl-ACP,isovaleryl-ACP + H+ + Malonyl-[acyl-carrier protein] -> 5-methyl-3-oxo-hexanoyl-ACP + acyl carrier protein + CO2 in the cytosol. 3-methylbutanoyl-ACPmalonyl-[acyl-carrier-protein] C-acyltransferase (decarboxylating) (EC 2.3.1.41), encoded by BE23_RS17265 and BE23_RS17245. MetaNetX MNXR47561.
- 5-methyl-3-oxo-hexanoyl-ACP + H+ + NADPH <-> 5-methyl-3-hydroxy-hexanoyl-ACP + NADP+ in the cytosol. 5-methyl-3-oxo-hexanoyl-ACPNADP+ oxidoreductase (EC 1.1.1.100), encoded by BE23_RS17255. MetaNetX MNXR27659.
- 5-methyl-3-hydroxy-hexanoyl-ACP -> 5-methyl-trans-hex-2-enoyl-ACP + H2O in the cytosol. 5-methyl-3-hydroxy-hexanoyl-ACP hydro-lyase (EC 4.2.1.59), no gene assigned. MetaNetX MNXR27660.
- 5-methyl-trans-hex-2-enoyl-ACP + H+ + NADH -> 5-methyl-hexanoyl-ACP + NAD+ in the cytosol. 5-methyl-trans-hex-2-enoyl-ACPNAD+ oxidoreductase (A-specific) (EC 1.3.1.9), encoded by BE23_RS16080. MetaNetX MNXR27713.
- 5-methyl-hexanoyl-ACP + H+ + Malonyl-[acyl-carrier protein] -> 7-methyl-3-oxo-octanoyl-ACP + acyl carrier protein + CO2 in the cytosol. 5-methyl-hexanoyl-ACPmalonyl-[acyl-carrier-protein] C-acyltransferase (decarboxylating) (EC 2.3.1.41), encoded by BE23_RS17265 and BE23_RS17245. MetaNetX MNXR47562.
- 7-methyl-3-oxo-octanoyl-ACP + H+ + NADPH <-> 7-methyl-3-hydroxy-octanoyl-ACP + NADP+ in the cytosol. 7-methyl-3-oxo-octanoyl-ACPNADP+ oxidoreductase (EC 1.1.1.100), encoded by BE23_RS17255. MetaNetX MNXR27663.
- 7-methyl-3-hydroxy-octanoyl-ACP -> 7-methyl-trans-oct-2-enoyl-ACP + H2O in the cytosol. 7-methyl-3-hydroxy-octanoyl-ACP hydro-lyase (EC 4.2.1.59), no gene assigned. MetaNetX MNXR27664.
- 7-methyl-trans-oct-2-enoyl-ACP + H+ + NADH -> 7-methyl-octanoyl-ACP + NAD+ in the cytosol. 7-methyl-trans-oct-2-enoyl-ACPNAD+ oxidoreductase (A-specific) (EC 1.3.1.9), encoded by BE23_RS16080. MetaNetX MNXR27714.
- 7-methyl-octanoyl-ACP + H+ + Malonyl-[acyl-carrier protein] -> 9-methyl-3-oxo-decanoyl-ACP + acyl carrier protein + CO2 in the cytosol. 7-methyl-octanoyl-ACPmalonyl-[acyl-carrier-protein] C-acyltransferase (decarboxylating) (EC 2.3.1.41), encoded by BE23_RS17245 and BE23_RS17265. MetaNetX MNXR47563.
- 9-methyl-3-oxo-decanoyl-ACP + H+ + NADPH <-> 9-methyl-3-hydroxy-decanoyl-ACP + NADP+ in the cytosol. 9-methyl-3-oxo-decanoyl-ACPNADP+ oxidoreductase (EC 1.1.1.100), encoded by BE23_RS17255. MetaNetX MNXR27667.
- 9-methyl-3-hydroxy-decanoyl-ACP -> 9-methyl-trans-dec-2-enoyl-ACP + H2O in the cytosol. 9-methyl-3-hydroxy-decanoyl-ACP hydro-lyase (EC 4.2.1.59), no gene assigned. MetaNetX MNXR27668.
- 9-methyl-trans-dec-2-enoyl-ACP + H+ + NADH -> 9-methyl-decanoyl-ACP + NAD+ in the cytosol. 9-methyl-trans-dec-2-enoyl-ACPNAD+ oxidoreductase (A-specific) (EC 1.3.1.9), encoded by BE23_RS16080. MetaNetX MNXR27715.
- 9-methyl-decanoyl-ACP + H+ + Malonyl-[acyl-carrier protein] -> 11-methyl-3-oxo-dodecanoyl-ACP + acyl carrier protein + CO2 in the cytosol. 9-methyl-decanoyl-ACPmalonyl-[acyl-carrier-protein] C-acyltransferase (decarboxylating) (EC 2.3.1.41), encoded by BE23_RS17245 and BE23_RS17265. MetaNetX MNXR47564.
- 11-methyl-3-oxo-dodecanoyl-ACP + H+ + NADPH <-> 11-methyl-3-hydroxy-dodecanoyl-ACP + NADP+ in the cytosol. 11-methyl-3-oxo-dodecanoyl-ACPNADP+ oxidoreductase (EC 1.1.1.100), encoded by BE23_RS17255. MetaNetX MNXR27671.
- 11-methyl-3-hydroxy-dodecanoyl-ACP -> 11-methyl-trans-dodec-2-enoyl-ACP + H2O in the cytosol. 11-methyl-3-hydroxy-dodecanoyl-ACP hydro-lyase (EC 4.2.1.59), no gene assigned. MetaNetX MNXR27672.
- 11-methyl-trans-dodec-2-enoyl-ACP + H+ + NADH -> 11-methyl-dodecanoyl-ACP + NAD+ in the cytosol. 11-methyl-trans-dodec-2-enoyl-ACPNAD+ oxidoreductase (A-specific) (EC 1.3.1.9), encoded by BE23_RS16080. MetaNetX MNXR27716.
- 2-methylbutanoyl-ACP,2-methylbutyryl-ACP + H+ + Malonyl-[acyl-carrier protein] -> 4-methyl-3-oxo-hexanoyl-ACP + acyl carrier protein + CO2 in the cytosol. 4-methyl-3-oxo-hexanoyl-ACPmalonyl-[acyl-carrier-protein] C-acyltransferase (decarboxylating) (EC 2.3.1.41), encoded by BE23_RS17265 and BE23_RS17245. MetaNetX MNXR47554.
- 4-methyl-3-oxo-hexanoyl-ACP + H+ + NADPH <-> 4-methyl-3-hydroxy-hexanoyl-ACP + NADP+ in the cytosol. 4-methyl-3-oxo-hexanoyl-ACPNADP+ oxidoreductase (EC 1.1.1.100), encoded by BE23_RS17255. MetaNetX MNXR27634.
- 4-methyl-3-hydroxy-hexanoyl-ACP -> 4-methyl-trans-hex-2-enoyl-ACP + H2O in the cytosol. 4-methyl-3-hydroxy-hexanoyl-ACP hydro-lyase (EC 4.2.1.59), no gene assigned. MetaNetX MNXR27635.
- 4-methyl-trans-hex-2-enoyl-ACP + H+ + NADH -> 4-methyl-hexanoyl-ACP + NAD+ in the cytosol. 4-methyl-trans-hex-2-enoyl-ACPNAD+ oxidoreductase (A-specific) (EC 1.3.1.9), encoded by BE23_RS16080. MetaNetX MNXR27707.
- 4-methyl-hexanoyl-ACP + H+ + Malonyl-[acyl-carrier protein] -> 6-methyl-3-oxo-octanoyl-ACP + acyl carrier protein + CO2 in the cytosol. 4-methyl-hexanoyl-ACPmalonyl-[acyl-carrier-protein] C-acyltransferase (decarboxylating) (EC 2.3.1.41), encoded by BE23_RS17265 and BE23_RS17245. MetaNetX MNXR47555.
- 6-methyl-3-oxo-octanoyl-ACP + H+ + NADPH <-> 6-methyl-3-hydroxy-octanoyl-ACP + NADP+ in the cytosol. 6-methyl-3-oxo-octanoyl-ACPNADP+ oxidoreductase (EC 1.1.1.100), encoded by BE23_RS17255. MetaNetX MNXR27638.
- 6-methyl-3-hydroxy-octanoyl-ACP -> 6-methyl-trans-oct-2-enoyl-ACP + H2O in the cytosol. 6-methyl-3-hydroxy-octanoyl-ACP hydro-lyase (EC 4.2.1.59), no gene assigned. MetaNetX MNXR27639.
- 6-methyl-trans-oct-2-enoyl-ACP + H+ + NADH -> 6-methyl-octanoyl-ACP + NAD+ in the cytosol. 6-methyl-trans-oct-2-enoyl-ACPNAD+ oxidoreductase (A-specific) (EC 1.3.1.9), encoded by BE23_RS16080. MetaNetX MNXR27708.
- 6-methyl-octanoyl-ACP + H+ + Malonyl-[acyl-carrier protein] -> 8-methyl-3-oxo-decanoyl-ACP + acyl carrier protein + CO2 in the cytosol. 6-methyl-octanoyl-ACPmalonyl-[acyl-carrier-protein] C-acyltransferase (decarboxylating) (EC 2.3.1.41), encoded by BE23_RS17265 and BE23_RS17245. MetaNetX MNXR47556.
- 8-methyl-3-oxo-decanoyl-ACP + H+ + NADPH <-> 8-methyl-3-hydroxy-decanoyl-ACP + NADP+ in the cytosol. 8-methyl-3-oxo-decanoyl-ACPNADP+ oxidoreductase (EC 1.1.1.100), encoded by BE23_RS17255. MetaNetX MNXR27642.
- 8-methyl-3-hydroxy-decanoyl-ACP -> 8-methyl-trans-dec-2-enoyl-ACP + H2O in the cytosol. 8-methyl-3-hydroxy-decanoyl-ACP hydro-lyase (EC 4.2.1.59), no gene assigned. MetaNetX MNXR27643.
- 8-methyl-trans-dec-2-enoyl-ACP + H+ + NADH -> 8-methyl-decanoyl-ACP + NAD+ in the cytosol. 8-methyl-trans-dec-2-enoyl-ACPNAD+ oxidoreductase (A-specific) (EC 1.3.1.9), encoded by BE23_RS16080. MetaNetX MNXR27709.
- 8-methyl-decanoyl-ACP + H+ + Malonyl-[acyl-carrier protein] -> 10-methyl-3-oxo-dodecanoyl-ACP + acyl carrier protein + CO2 in the cytosol. 8-methyl-decanoyl-ACPmalonyl-[acyl-carrier-protein] C-acyltransferase (decarboxylating) (EC 2.3.1.41), encoded by BE23_RS17265 and BE23_RS17245. MetaNetX MNXR47557.
- 10-methyl-3-oxo-dodecanoyl-ACP + H+ + NADPH <-> 10-methyl-3-hydroxy-dodecanoyl-ACP + NADP+ in the cytosol. 10-methyl-3-oxo-dodecanoyl-ACPNADP+ oxidoreductase (EC 1.1.1.100), encoded by BE23_RS17255. MetaNetX MNXR27646.
- 10-methyl-3-hydroxy-dodecanoyl-ACP -> 10-methyl-trans-dodec-2-enoyl-ACP + H2O in the cytosol. 10-methyl-3-hydroxy-dodecanoyl-ACP hydro-lyase (EC 4.2.1.59), no gene assigned. MetaNetX MNXR27647.
- 10-methyl-trans-dodec-2-enoyl-ACP + H+ + NADH -> 10-methyl-dodecanoyl-ACP + NAD+ in the cytosol. 10-methyl-trans-dodec-2-enoyl-ACPNAD+ oxidoreductase (A-specific) (EC 1.3.1.9), encoded by BE23_RS16080. MetaNetX MNXR27710.
- 4-methyl-pentanoyl-ACP + H+ + Malonyl-[acyl-carrier protein] -> 6-methyl-3-oxo-heptanoyl-ACP + acyl carrier protein + CO2 in the cytosol. 4-methyl-pentanoyl-ACPmalonyl-[acyl-carrier-protein] C-acyltransferase (decarboxylating) (EC 2.3.1.41), encoded by BE23_RS17265 and BE23_RS17245. MetaNetX MNXR47569.
- 6-methyl-3-oxo-heptanoyl-ACP + H+ + NADPH <-> 6-methyl-3-hydroxy-heptanoyl-ACP + NADP+ in the cytosol. 6-methyl-3-oxo-heptanoyl-ACPNADP+ oxidoreductase (EC 1.1.1.100), encoded by BE23_RS17255. MetaNetX MNXR27688.
- Butyryl-ACP (n-C4:0ACP) + H+ + Malonyl-[acyl-carrier protein] -> 3-Oxohexanoyl-[acyl-carrier protein] + acyl carrier protein + CO2 in the cytosol. 3-oxoacyl-[acyl-carrier-protein] synthase (n-C6:0) (EC 2.3.1.41), encoded by (BE23_RS17245 and BE23_RS17265) or BE23_RS10755. MetaNetX MNXR81385.
- 3-Oxohexanoyl-[acyl-carrier protein] + H+ + NADPH <-> (R)-3-Hydroxyhexanoyl-[acyl-carrier protein] + NADP+ in the cytosol. 3-oxoacyl-[acyl-carrier-protein] reductase (n-C6:0) (EC 1.1.1.100), encoded by BE23_RS17255. MetaNetX MNXR68190.
- (R)-3-Hydroxyhexanoyl-[acyl-carrier protein] -> H2O + trans-Hex-2-enoyl-[acyl-carrier protein] in the cytosol. 3-hydroxyacyl-[acyl-carrier-protein] dehydratase (n-C6:0) (EC 4.2.1.59), no gene assigned. MetaNetX MNXR68177.
- H+ + NADH + trans-Hex-2-enoyl-[acyl-carrier protein] -> Hexanoyl-ACP (n-C6:0ACP) + NAD+ in the cytosol. enoyl-[acyl-carrier-protein] reductase (NADH) (n-C6:0) (EC 1.3.1.9), encoded by BE23_RS16080. MetaNetX MNXR68780.
- H+ + Hexanoyl-ACP (n-C6:0ACP) + Malonyl-[acyl-carrier protein] -> 3-Oxooctanoyl-[acyl-carrier protein] + acyl carrier protein + CO2 in the cytosol. 3-oxoacyl-[acyl-carrier-protein] synthase (n-C8:0) (EC 2.3.1.41), encoded by (BE23_RS17245 and BE23_RS17265) or BE23_RS10755. MetaNetX MNXR81386.
- 3-Oxooctanoyl-[acyl-carrier protein] + H+ + NADPH <-> (R)-3-Hydroxyoctanoyl-[acyl-carrier protein] + NADP+ in the cytosol. 3-oxoacyl-[acyl-carrier-protein] reductase (n-C8:0) (EC 1.1.1.100), encoded by BE23_RS17255. MetaNetX MNXR68191.
- (R)-3-Hydroxyoctanoyl-[acyl-carrier protein] -> H2O + trans-Oct-2-enoyl-[acyl-carrier protein] in the cytosol. 3-hydroxyacyl-[acyl-carrier-protein] dehydratase (n-C8:0) (EC 4.2.1.59), no gene assigned. MetaNetX MNXR68178.
- H+ + NADH + trans-Oct-2-enoyl-[acyl-carrier protein] -> NAD+ + Octanoyl-ACP (n-C8:0ACP) in the cytosol. enoyl-[acyl-carrier-protein] reductase (NADH) (n-C8:0) (EC 1.3.1.9), encoded by BE23_RS16080. MetaNetX MNXR68782.
- 6-methyl-heptanoyl-ACP + H+ + Malonyl-[acyl-carrier protein] -> 8-methyl-3-oxo-nonanoyl-ACP + acyl carrier protein + CO2 in the cytosol. 6-methyl-heptanoyl-ACPmalonyl-[acyl-carrier-protein] C-acyltransferase (decarboxylating) (EC 2.3.1.41), encoded by BE23_RS17245 and BE23_RS17265. MetaNetX MNXR47570.
- 8-methyl-3-oxo-nonanoyl-ACP + H+ + NADPH <-> 8-methyl-3-hydroxy-nonanoyl-ACP + NADP+ in the cytosol. 8-methyl-3-oxo-nonanoyl-ACPNADP+ oxidoreductase (EC 1.1.1.100), encoded by BE23_RS17255. MetaNetX MNXR27692.
- 8-methyl-nonanoyl-ACP + H+ + Malonyl-[acyl-carrier protein] -> 10-methyl-3-oxo-undecanoyl-ACP + acyl carrier protein + CO2 in the cytosol. 8-methyl-nonanoyl-ACPmalonyl-[acyl-carrier-protein] C-acyltransferase (decarboxylating) (EC 2.3.1.41), encoded by BE23_RS17265 and BE23_RS17245. MetaNetX MNXR47571.
- 10-methyl-3-oxo-undecanoyl-ACP + H+ + NADPH <-> 10-methyl-3-hydroxy-undecanoyl-ACP + NADP+ in the cytosol. 10-methyl-3-oxo-undecanoyl-ACPNADP+ oxidoreductase (EC 1.1.1.100), encoded by BE23_RS17255. MetaNetX MNXR27696.
- Acetyl-ACP + H+ + Malonyl-[acyl-carrier protein] -> acyl carrier protein + Acetoacetyl-ACP + CO2 in the cytosol. beta-ketoacyl-ACP synthase (EC 2.3.1.41), encoded by (BE23_RS17245 and BE23_RS17265) or BE23_RS10755. MetaNetX MNXR83172.
- Acetoacetyl-ACP + H+ + NADPH <-> (3R)-3-Hydroxyacyl-[acyl-carrier protein] + NADP+ in the cytosol. 3-oxoacyl-[acyl-carrier-protein] reductase (n-C4:0) (EC 1.1.1.100), encoded by BE23_RS17255. MetaNetX MNXR74285.
- (3R)-3-Hydroxyacyl-[acyl-carrier protein] -> But-2-enoyl-[acyl-carrier protein] + H2O in the cytosol. 3-hydroxyacyl-[acyl-carrier-protein] dehydratase (n-C4:0) (EC 4.2.1.59), no gene assigned. MetaNetX MNXR71008.
- But-2-enoyl-[acyl-carrier protein] + H+ + NADH -> Butyryl-ACP (n-C4:0ACP) + NAD+ in the cytosol. enoyl-[acyl-carrier-protein] reductase (NADH) (n-C4:0) (EC 1.3.1.9), encoded by BE23_RS16080.
- 12-methyl-trans-tridec-2-enoyl-ACP + H+ + NADH -> 12-methyl-tridecanoyl-ACP + NAD+ in the cytosol. 12-methyl-trans-tridec-2-enoyl-ACPNAD+ oxidoreductase (A-specific) (EC 1.3.1.9), encoded by BE23_RS16080. MetaNetX MNXR27723.
- 14-methyl-trans-pentadec-2-enoyl-ACP + H+ + NADH -> 14-methyl-pentadecanoyl-ACP + NAD+ in the cytosol. 14-methyl-trans-pentadec-2-enoyl-ACPNAD+ oxidoreductase (A-specific) (EC 1.3.1.9), encoded by BE23_RS16080. MetaNetX MNXR27724.
- 4-methyl-trans-pent-2-enoyl-ACP + H+ + NADH -> 4-methyl-pentanoyl-ACP + NAD+ in the cytosol. 4-methyl-trans-pent-2-enoyl-ACPNAD+ oxidoreductase (A-specific) (EC 1.3.1.9), encoded by BE23_RS16080. MetaNetX MNXR27719.
- 6-methyl-trans-hept-2-enoyl-ACP + H+ + NADH -> 6-methyl-heptanoyl-ACP + NAD+ in the cytosol. 6-methyl-trans-hept-2-enoyl-ACPNAD+ oxidoreductase (A-specific) (EC 1.3.1.9), encoded by BE23_RS16080. MetaNetX MNXR27720.
- 8-methyl-trans-non-2-enoyl-ACP + H+ + NADH -> 8-methyl-nonanoyl-ACP + NAD+ in the cytosol. 8-methyl-trans-non-2-enoyl-ACPNAD+ oxidoreductase (A-specific) (EC 1.3.1.9), encoded by BE23_RS16080. MetaNetX MNXR27721.
- 2-Methylprop-2-enoyl-CoA + H2O -> (S)-3-Hydroxyisobutyryl-CoA in the cytosol. 3-hydroxyacyl-CoA dehydratase (3-hydroxyisobutyryl-CoA) (EC 4.2.1.17), encoded by BE23_RS10675. MetaNetX MNXR32870.
- 2-methylcrotonoyl-CoA(4-) + H2O <-> (2S,3S)-3-hydroxy-2-methylbutanoyl-CoA(4-) in the cytosol. 2-Methylprop-2-enoyl-CoA (2-Methylbut-2-enoyl-CoA) (EC 4.2.1.17), encoded by BE23_RS10675. MetaNetX MNXR1873.
- (2S,3S)-3-hydroxy-2-methylbutanoyl-CoA(4-) + NAD+ <-> 2-methylacetoacetyl-CoA(4-) + H+ + NADH in the cytosol. 3-hydroxyacyl-CoA dehydrogenase (2-Methylacetoacetyl-CoA) (EC 1.1.1.35), encoded by (unknown gene and BE23_RS10675) or BE23_RS10675. MetaNetX MNXR2909.
- ATP + CoA + tetradecanoate (n-C14:0) -> AMP + Diphosphate + Tetradecanoyl-CoA (n-C14:0CoA) in the cytosol. Fatty-Acid- Coenzyme A Ligase (Tetradecanoate) (EC 6.2.1.3), encoded by WP_001295492.1 or BE23_RS14000.
- ATP + CoA + Hexadecanoate (n-C16:0) -> AMP + Palmitoyl-CoA (n-C16:0CoA) + Diphosphate in the cytosol. C160 Fatty Acid Activation (EC 6.2.1.3), encoded by BE23_RS14000 or WP_001295492.1.
- ATP + CoA + Hexadecenoate (n-C16:1) <-> AMP + Hexadecenoyl-CoA (n-C16:1CoA) + Diphosphate in the cytosol. Fatty-Acid- Coenzyme A Ligase (Hexadecenoate), encoded by BE23_RS14000 or WP_001295492.1. MetaNetX MNXR99156.
- ATP + CoA + octadecanoate (n-C18:0) -> AMP + Diphosphate + Stearoyl-CoA (n-C18:0CoA) in the cytosol. C180 Fatty Acid Activation (EC 6.2.1.3), encoded by WP_001295492.1 or BE23_RS14000.
- ATP + CoA + octadecenoate (n-C18:1) -> AMP + Octadecenoyl-CoA (n-C18:1CoA) + Diphosphate in the cytosol. C181 Fatty Acid Activation (EC 6.2.1.3), encoded by BE23_RS14000 or WP_001295492.1.
- ATP + CoA + Fatty acid (Anteiso-C15:0) <-> fa4coa,Anteiso-C15:0 CoA Anteisopentadecanoyl-CoA + AMP + Diphosphate in the cytosol. fatty-acid--CoA ligase (ANTEISO15) (EC 6.2.1.3), encoded by BE23_RS14000 or WP_001295492.1. MetaNetX MNXR27602.
- ATP + CoA + Fatty acid (Anteiso-C17:0) <-> fa12coa,Anteiso-C17:0 CoA Anteisoheptadecanoyl-CoA + AMP + Diphosphate in the cytosol. fatty-acid--CoA ligase (ANTEISO17) (EC 6.2.1.3), encoded by BE23_RS14000 or WP_001295492.1. MetaNetX MNXR27605.
- ATP + CoA + Fatty acid (Iso-C14:0) <-> AMP + fa1coa,Iso-C14:0 CoA Isotetradecanoyl-CoA + Diphosphate in the cytosol. fatty-acid--CoA ligase (ISO14) (EC 6.2.1.3), encoded by BE23_RS14000 or WP_001295492.1. MetaNetX MNXR27601.
- ATP + CoA + Fatty acid (Iso-C15:0) <-> AMP + fa3coa,Iso-C15:0 CoA Isopentadecanoyl-CoA + Diphosphate in the cytosol. fatty-acid--CoA ligase (ISO15) (EC 6.2.1.3), encoded by BE23_RS14000 or WP_001295492.1. MetaNetX MNXR27603.
- ATP + CoA + Fatty acid (iso-C16:0) <-> AMP + fa6coa,Iso-C16:0 CoA Isohexadecanoyl-CoA + Diphosphate in the cytosol. fatty-acid--CoA ligase (ISO16) (EC 6.2.1.3), encoded by BE23_RS14000 or WP_001295492.1. MetaNetX MNXR27604.
- ATP + CoA + Fatty acid (Iso-C17:0) <-> AMP + fa11coa, Iso-C17:0 CoA Isoheptadecanoyl-CoA + Diphosphate in the cytosol. fatty-acid--CoA ligase (ISO17) (EC 6.2.1.3), encoded by BE23_RS14000 or WP_001295492.1. MetaNetX MNXR27606.
- Acetoacetyl-CoA + H+ + NADH <-> (S)-3-hydroxybutanoyl-CoA(4-) + NAD+ in the cytosol. 3-hydroxyacyl-CoA dehydrogenase (acetoacetyl-CoA) (EC 1.1.1.35), encoded by (BE23_RS10675 and unknown gene) or BE23_RS10675. MetaNetX MNXR2899.
- (S)-3-hydroxybutanoyl-CoA(4-) <-> crotonoyl-CoA(4-) + H2O in the cytosol. 3-hydroxyacyl-CoA dehydratase (3-hydroxybutanoyl-CoA) (EC 4.2.1.17), encoded by BE23_RS10675. MetaNetX MNXR1863.
- 3-Oxohexanoyl-CoA + H+ + NADH <-> (S)-3-Hydroxyhexanoyl-CoA + NAD+ in the cytosol. 3-hydroxyacyl-CoA dehydrogenase (3-oxohexanoyl-CoA) (EC 1.1.1.35), encoded by (BE23_RS10675 and unknown gene) or BE23_RS10675. MetaNetX MNXR2901.
- 3-Oxooctanoyl-CoA + H+ + NADH <-> (S)-3-Hydroxyoctanoyl-CoA + NAD+ in the cytosol. 3-hydroxyacyl-CoA dehydrogenase (3-oxooctanoyl-CoA) (EC 1.1.1.35), encoded by (BE23_RS10675 and unknown gene) or BE23_RS10675. MetaNetX MNXR2902.
- (S)-3-Hydroxyoctanoyl-CoA <-> H2O + trans-Oct-2-enoyl-CoA in the cytosol. 3-hydroxyacyl-CoA dehydratase (3-hydroxyoctanoyl-CoA) (EC 4.2.1.17), encoded by BE23_RS10675. MetaNetX MNXR1867.
- 3-Oxodecanoyl-CoA + H+ + NADH <-> (S)-3-Hydroxydecanoyl-CoA + NAD+ in the cytosol. 3-hydroxyacyl-CoA dehydrogenase (3-oxodecanoyl-CoA) (EC 1.1.1.35), encoded by (BE23_RS10675 and unknown gene) or BE23_RS10675. MetaNetX MNXR2903.
- (S)-3-Hydroxydecanoyl-CoA <-> trans-Dec-2-enoyl-CoA + H2O in the cytosol. 3-hydroxyacyl-CoA dehydratase (3-hydroxydecanoyl-CoA) (EC 4.2.1.17), encoded by BE23_RS10675. MetaNetX MNXR1868.
- 3-Oxododecanoyl-CoA + H+ + NADH <-> (S)-3-Hydroxydodecanoyl-CoA + NAD+ in the cytosol. 3-hydroxyacyl-CoA dehydrogenase (3-oxododecanoyl-CoA) (EC 1.1.1.35), encoded by (BE23_RS10675 and unknown gene) or BE23_RS10675. MetaNetX MNXR2904.
- (S)-3-Hydroxydodecanoyl-CoA <-> trans-Dodec-2-enoyl-CoA + H2O in the cytosol. 3-hydroxyacyl-CoA dehydratase (3-hydroxydodecanoyl-CoA) (EC 4.2.1.17), encoded by BE23_RS10675. MetaNetX MNXR1869.
- 3-Oxotetradecanoyl-CoA + H+ + NADH <-> (S)-3-Hydroxytetradecanoyl-CoA + NAD+ in the cytosol. 3-hydroxyacyl-CoA dehydrogenase (3-oxotetradecanoyl-CoA) (EC 1.1.1.35), encoded by (BE23_RS10675 and unknown gene) or BE23_RS10675. MetaNetX MNXR2905.
- (S)-3-Hydroxytetradecanoyl-CoA <-> H2O + trans-Tetradec-2-enoyl-CoA in the cytosol. 3-hydroxyacyl-CoA dehydratase (3-hydroxytetradecanoyl-CoA) (EC 4.2.1.17), encoded by BE23_RS10675. MetaNetX MNXR1870.
- 3-oxopalmitoyl-CoA(4-) + H+ + NADH <-> (S)-3-Hydroxyhexadecanoyl-CoA + NAD+ in the cytosol. 3-hydroxyacyl-CoA dehydrogenase (3-oxohexadecanoyl-CoA) (EC 1.1.1.35), encoded by (BE23_RS10675 and unknown gene) or BE23_RS10675. MetaNetX MNXR2906.
- (S)-3-Hydroxyhexadecanoyl-CoA <-> H2O + trans-Hexadec-2-enoyl-CoA in the cytosol. 3-hydroxyacyl-CoA dehydratase (3-hydroxyhexadecanoyl-CoA) (EC 4.2.1.17), encoded by BE23_RS10675. MetaNetX MNXR1871.
- (3S)-3-Hydroxyadipyl-CoA + NAD+ -> H+ + NADH + 3-Oxoadipyl-CoA in the cytosol. 3-hydroxyadipyl-CoA dehydrogenase (NADH) (EC 1.1.1.35), encoded by (BE23_RS10675 and unknown gene) or BE23_RS10675. MetaNetX MNXR60328.
- docosanoylcoa + H2O <-> CoA + Behenic acid + H+ in the cytosol. Palmitoyl Coenzyme A Hydrolase, encoded by BE23_RS11850 or WP_000419080.1 or BE23_RS21245. MetaNetX MNXR103463.
- H2O + tetracosanoyl-CoA (n-C24:0CoA) <-> CoA + H+ + lignocerate in the cytosol. Palmitoyl Coenzyme A Hydrolase (EC 3.1.2.2), encoded by BE23_RS21245 or WP_000419080.1 or BE23_RS11850.
- H2O + nervonyl coenzyme A <-> CoA + H+ + nervonate in the cytosol. RE3237, encoded by BE23_RS21245 or WP_000419080.1 or BE23_RS11850. MetaNetX MNXR103843.
- 11-cis-eicosenoyl-CoA + H2O <-> Eicosenoic acid + CoA + H+ in the cytosol. RE3238, encoded by BE23_RS21245 or BE23_RS11850 or WP_000419080.1. MetaNetX MNXR103844.
- cis-13-docosenoyl-CoA + H2O <-> CoA + docosenoic acid (C22:1) + H+ in the cytosol. RE3239, encoded by BE23_RS21245 or WP_000419080.1 or BE23_RS11850. MetaNetX MNXR103845.